Novobiocin biosynthesis in Escherichia coli O6:H1 (strain CFT073 / ATCC 700928 / UPEC)
Subsystem of Path2Models BMID000000141727, a genome-scale metabolic model of Escherichia coli O6:H1 (strain CFT073 / ATCC 700928 / UPEC). It holds 2 reactions and 6 genes.
The model assigns no subsystems; reactions are grouped by the KEGG pathway of their KEGG reaction, so a group may be only a fragment of its pathway. Arrows are two-way because the pipeline did not curate directions.

reaction | equation | compartment | EC | gene rule | PMID
MNXR32524_i: L-tyrosine:2-oxoglutarate aminotransferase | 2-oxoglutarate + L-tyrosine zwitterion <-> 3-(4-hydroxyphenyl)pyruvate + L-glutamate | intracellular | 2.6.1.1, 2.6.1.5, 2.6.1.57, 2.6.1.9 | c1070 or c2548 or c5031 or MetaCyc_C5031_MONOMER | -
MNXR4402_i: Prephenate:NAD+ oxidoreductase(decarboxylating) | prephenate + NAD(+) <-> NADH(2-) + CO(2) + 3-(4-hydroxyphenyl)pyruvate | intracellular | 1.3.1.12, 1.3.1.43, 1.3.1.52 | c3121 or MetaCyc_C1326_MONOMER | -

Genes: c1070, c2548, c5031, MetaCyc_C5031_MONOMER, c3121, MetaCyc_C1326_MONOMER